Styrene degradation in Neisseria meningitidis serogroup A / serotype 4A (strain Z2491)
Subsystem of Path2Models BMID000000141916, a genome-scale metabolic model of Neisseria meningitidis serogroup A / serotype 4A (strain Z2491). It holds 4 reactions and 3 genes.
The model assigns no subsystems; reactions are grouped by the KEGG pathway of their KEGG reaction, so a group may be only a fragment of its pathway. Arrows are two-way because the pipeline did not curate directions.

- 2 H2O + phenylacetonitrile ⇌ NH4(+) + phenylacetate in the intracellular. phenylacetonitrile aminohydrolase (EC 3.5.5.1), encoded by NMA2044. KEGG R07855.
- H2O + acrylamide ⇌ acrylate + NH4(+) in the intracellular. R05551 (EC 3.5.1.4, 3.5.1.49), encoded by MetaCyc_GI3Q_1097_MONOMER or MetaCyc_GI3Q_1197_MONOMER. KEGG R05551.
- H(+) + 2 H2O + acrylonitrile ⇌ H(+) + acrylate + NH4(+) in the intracellular. Acrylonitrile aminohydrolase (EC 3.5.5.1, 3.5.5.5, 3.5.5.7), no gene assigned. KEGG R05358.
- H2O + acrylonitrile ⇌ acrylamide in the intracellular. acrylamide hydro-lyase (EC 4.2.1.66, 4.2.1.84), no gene assigned. KEGG R05379.

Genes: NMA2044, MetaCyc_GI3Q_1097_MONOMER, MetaCyc_GI3Q_1197_MONOMER